Pyruvate metabolism in [Clostridium] scindens ATCC 35704
Subsystem of Clostridium scindens ATCC 35704 (cgj-tang/MAMBO_MCMC_run), a genome-scale metabolic model of [Clostridium] scindens ATCC 35704. It holds 9 reactions and 18 genes.
The model file names no subsystems; reactions are grouped by the subsystem or pathway that their identifiers have in BiGG, VMH, KEGG or MetaCyc, so a group may be only a fragment of its pathway.

reaction | equation | compartment | EC | gene rule | PMID
ACKr: acetate kinase | acetate + ATP <=> Acetyl phosphate + ADP | cytosol | 2.7.2.1 | 0000000.0.peg.1320 | -
PTAr: phosphotransacetylase | Acetyl-CoA + phosphate <=> Acetyl phosphate + CoA | cytosol | 2.3.1.8 | 0000000.0.peg.1321 | -
ALCD2x: alcohol dehydrogenase (ethanol) | ethanol + NAD+ <=> acetaldehyde + H+ + NADH | cytosol | 1.1.1.1 | 0000000.0.peg.2135 or (0000000.0.peg.2343 and 0000000.0.peg.2548) | -
ACALD: acetaldehyde dehydrogenase (acetylating) | acetaldehyde + CoA + NAD+ <=> Acetyl-CoA + H+ + NADH | cytosol | 1.2.1.10 | 0000000.0.peg.2343 | -
ACCOACL: Acetyl-CoA:carbon-dioxide ligase (ADP-forming) | Acetyl-CoA + Carboxybiotin-carboxyl-carrier protein => Holocarboxylase (biotin covalent bound to Lys residue of apoC) + Malonyl-CoA | cytosol | 6.4.1.2 | 0000000.0.peg.1814 or 0000000.0.peg.2448 | -
POR4: Pyruvate-flavodoxin oxidoreductase (EC 1.2.7.-) | Acetyl-CoA + CO2 + Reduced ferredoxin <=> CoA + Oxidized ferredoxin + H+ + pyruvate | cytosol | 1.2.7.1 | 0000000.0.peg.1921 | -
L_LACDr: L-Lactate dehydrogenase, reversible | 2 Ferricytochrome c + (S)-lactate <=> 2 Ferrocytochrome C + 2 H+ + pyruvate | cytosol | 1.1.2.3 | 0000000.0.peg.2090 | -
PFL: pyruvate formate lyase | CoA + pyruvate => Acetyl-CoA + Formate | cytosol | 2.3.1.54 | (0000000.0.peg.1403 and 0000000.0.peg.1404) or (0000000.0.peg.1972 and 0000000.0.peg.1973) or (0000000.0.peg.2565 and 0000000.0.peg.2566) or 0000000.0.peg.275 | -
OAADC: oxaloacetate decarboxylase | H+ + Oxaloacetate => CO2 + pyruvate | cytosol | 1.1.1.38, 1.1.1.40, 4.1.1.3 | 0000000.0.peg.1817 and 0000000.0.peg.1818 | -

Genes: 0000000.0.peg.2343, 0000000.0.peg.1814, 0000000.0.peg.2448, 0000000.0.peg.1320, 0000000.0.peg.2135, 0000000.0.peg.2548, 0000000.0.peg.2090, 0000000.0.peg.1817, 0000000.0.peg.1818, 0000000.0.peg.1403, 0000000.0.peg.1404, 0000000.0.peg.1972, 0000000.0.peg.1973, 0000000.0.peg.2565, 0000000.0.peg.2566, 0000000.0.peg.275, 0000000.0.peg.1921, 0000000.0.peg.1321